Model Exported from COBRA Toolbox (EnuhBlaise/Halomonas-elongata-Genome-Scale-Model): Glutamate metabolism
Organism: Halomonas
5 reactions and 10 genes.
The model file names no subsystems; reactions are grouped by the subsystem or pathway that their identifiers have in BiGG, VMH, KEGG or MetaCyc, so a group may be only a fragment of its pathway.

1. Glutamine synthetase, EC 6.3.1.2
   ATP + L-Glutamate + Ammonium → ADP + Phosphate + H+ + L-Glutamine  (unknownCompartment1)
   Genes: fig_2745_489_peg_1467 or fig_2745_489_peg_1479 or fig_2745_489_peg_2590 or fig_2745_489_peg_98

2. Glutamate synthase  NADH2, EC 1.4.1.14
   H+ + NADH + 2-Oxoglutarate + L-Glutamine → 2 L-Glutamate + NAD+  (unknownCompartment1)
   Genes: fig_2745_489_peg_427

3. Glutamate Decarboxylase, EC 4.1.1.15
   L-Glutamate + H+ → CO2 + 4-Aminobutanoate  (unknownCompartment1)
   Genes: fig_2745_489_peg_1135

4. Glutamate dehydrogenase  NAD, EC 1.4.1.4
   L-Glutamate + H2O + NAD+ → Ammonium + H+ + NADH + 2-Oxoglutarate  (unknownCompartment1)
   Genes: fig_2745_489_peg_1387 or fig_2745_489_peg_497

5. Glutamate synthase (NADPH), EC 1.4.1.13
   H+ + NADPH + 2-Oxoglutarate + L-Glutamine → 2 L-Glutamate + NADP+  (unknownCompartment1)
   Genes: fig_2745_489_peg_3604 and fig_2745_489_peg_3605

Genes: fig_2745_489_peg_1467, fig_2745_489_peg_1479, fig_2745_489_peg_2590, fig_2745_489_peg_98, fig_2745_489_peg_1135, fig_2745_489_peg_1387, fig_2745_489_peg_497, fig_2745_489_peg_427, fig_2745_489_peg_3604, fig_2745_489_peg_3605